Cardiolipin Biosynthesis CL(20:2(11Z,14Z)/20:5(5Z,8Z,11Z,14Z,17Z)/22:5(4Z,7Z,10Z,13Z,16Z)/22:5(7Z,10Z,13Z,16Z,19Z)) (SMP0337577)

Organism: Mus musculus
Category: Metabolite Pathway / Metabolic

Summary
Cardiolipin (CL) is an important component of the inner mitochondrial membrane where it constitutes about 20% of the total lipid composition. It is essential for the optimal function of numerous enzymes that are involved in mitochondrial energy metabolism (Wikipedia). Cardiolipin biosynthesis occurs mainly in the mitochondria, but there also exists an alternative synthesis route for CDP-diacylglycerol that takes place in the endoplasmic reticulum. This second route may supplement this pathway. All membrane-localized enzymes are coloured dark green in the image. First, dihydroxyacetone phosphate (or glycerone phosphate) from glycolysis is used by the cytosolic enzyme glycerol-3-phosphate dehydrogenase [NAD(+)] to synthesize sn-glycerol 3-phosphate. Second, the mitochondrial outer membrane enzyme glycerol-3-phosphate acyltransferase esterifies an acyl-group to the sn-1 position of sn-glycerol 3-phosphate to form 1-acyl-sn-glycerol 3-phosphate (lysophosphatidic acid or LPA). Third, the enzyme 1-acyl-sn-glycerol-3-phosphate acyltransferase converts LPA into phosphatidic acid (PA or 1,2-diacyl-sn-glycerol 3-phosphate) by esterifying an acyl-group to the sn-2 position of the glycerol backbone. PA is then transferred to the inner mitochondrial membrane to continue cardiolipin synthesis. Fourth, magnesium-dependent phosphatidate cytidylyltransferase catalyzes the conversion of PA into CDP-diacylglycerol. Fifth, CDP-diacylglycerol--glycerol-3-phosphate 3-phosphatidyltransferase synthesizes phosphatidylglycerophosphate (PGP). Sixth, phosphatidylglycerophosphatase and protein-tyrosine phosphatase dephosphorylates PGP to form phosphatidylglycerol (PG). Last, cardiolipin synthase catalyzes the synthesis of cardiolipin by transferring a phosphatidyl group from a second CDP-diacylglycerol to PG. It requires a divalent metal cation cofactor.

References
PMID 3027100, PMID 3755721, PMID 3015943, PMID 1721057, PMID 16682971, PMID 16141072